1267000.5 (emmamglass/PATHGENN): Fatty acid elongation
Organism: Metamycoplasma hominis ATCC 27545
10 reactions and 1 gene.
The model file names no subsystems; reactions are grouped by the subsystem or pathway that their identifiers have in BiGG, VMH, KEGG or MetaCyc, so a group may be only a fragment of its pathway.
The model names genes by KEGG entries, such as dex:HWD60_13890. These are probably homologs, not this organism's own genes.

1. Enoyl-Coa Hydratase (C8:0), EC 4.2.1.17, 4.2.1.74
   (S)-Hydroxyoctanoyl-CoA <-> (2E)-Octenoyl-CoA + H2O  (cytosol)
   Genes: dex:HWD60_13890

2. Enoyl-Coa Hydratase (C6:0), EC 4.2.1.-, 4.2.1.17, 4.2.1.74
   (S)-Hydroxyhexanoyl-CoA <-> (2E)-Hexenoyl-CoA + H2O  (cytosol)
   Genes: dex:HWD60_13890

3. Enoyl-Coa Hydratase (C14:0), EC 4.2.1.17, 4.2.1.74
   (S)-3-Hydroxytetradecanoyl-CoA <-> (2E)-Tetradecenoyl-CoA + H2O  (cytosol)
   Genes: dex:HWD60_13890

4. Enoyl-Coa Hydratase (C12:0), EC 4.2.1.17, 4.2.1.74
   (S)-3-Hydroxydodecanoyl-CoA <-> (2E)-Dodecenoyl-CoA + H2O  (cytosol)
   Genes: dex:HWD60_13890

5. Enoyl-Coa Hydratase (C10:0), EC 4.2.1.17, 4.2.1.74
   (S)-Hydroxydecanoyl-CoA <-> (2E)-Decenoyl-CoA + H2O  (cytosol)
   Genes: dex:HWD60_13890

6. (3S)-3-Hydroxyacyl-CoA hydro-lyase, EC 4.2.1.-, 4.2.1.134, 4.2.1.17
   (S)-3-Hydroxyacyl-CoA <-> trans-2-Enoyl-CoA + H2O  (cytosol)
   Genes: dex:HWD60_13890

7. Enoyl-Coa Hydratase (C16:0), EC 4.2.1.17, 4.2.1.74
   (S)-3-Hydroxyhexadecanoyl-CoA <-> (2E)-Hexadecenoyl-CoA + H2O  (cytosol)
   Genes: dex:HWD60_13890

8. Hexadecanoyl-Coa:Nadp+ Trans-2-Oxidoreductase, EC 1.3.1.38, 1.3.1.8
   NADP + Palmitoyl-CoA -> (2E)-Hexadecenoyl-CoA + NADPH + H+  (cytosol)

9. (S)-3-Hydroxyhexadecanoyl-CoA:NAD+ oxidoreductase, EC 1.1.1.211, 1.1.1.35
   (S)-3-Hydroxyhexadecanoyl-CoA + NAD -> 3-Oxopalmitoyl-CoA + NADH + H+  (cytosol)

10. 3-ketoacyl-CoA thiolase, EC 2.3.1.155, 2.3.1.16
   CoA + 3-Oxopalmitoyl-CoA -> Acetyl-CoA + Myristoyl-CoA  (cytosol)